1262895.0 (lanl/friendlyNets): Alanine, aspartate and glutamate metabolism
Organism: Eubacterium sp. CAG:86
14 reactions and 24 genes.
The model file names no subsystems; reactions are grouped by the subsystem or pathway that their identifiers have in BiGG, VMH, KEGG or MetaCyc, so a group may be only a fragment of its pathway.

1. Carbon-dioxide:ammonia ligase (ADP-forming,carbamate-phosphorylating) (rxn00113_c0), EC 6.3.4.16, 6.3.4.16-
   H2O + 2 ATP + CO2 + NH3 -> Carbamoylphosphate + 2 ADP + Phosphate + 3 H+  (cytosol)
   Genes: CCX83615.1

2. (S)-1-pyrroline-5-carboxylate:NAD+ oxidoreductase (rxn00503_c0), EC 1.5.1.12
   2 H2O + NAD + 1-Pyrroline-5-carboxylate -> NADH + L-Glutamate + H+  (cytosol)

3. L-Alanine:2-oxoglutarate aminotransferase (rxn00191_c0), EC 2.6.1.2
   2-Oxoglutarate + L-Alanine <-> Pyruvate + L-Glutamate  (cytosol)
   Genes: CCX84085.1

4. L-glutamine:D-fructose-6-phosphate isomerase (deaminating) (rxn00555_c0), EC 2.6.1.16
   L-Glutamine + D-fructose-6-phosphate <-> L-Glutamate + D-Glucosamine phosphate  (cytosol)
   Genes: CCX84775.1 or CCX81225.1 or CCX81227.1

5. L-Glutamate:ammonia ligase (ADP-forming) (rxn00187_c0), EC 6.3.1.2
   ATP + NH3 + L-Glutamate -> ADP + Phosphate + L-Glutamine + H+  (cytosol)
   Genes: CCX84562.1 or CCX83274.1

6. L-aspartate:L-glutamine amido-ligase (AMP-forming) (rxn00416_c0), EC 6.3.5.4
   L-Glutamine + H2O + ATP + L-Aspartate -> L-Asparagine + PPi + AMP + L-Glutamate + 2 H+  (cytosol)
   Genes: CCX83664.1

7. L-Glutamate:NADP+ oxidoreductase (deaminating) (rxn00184_c0), EC 1.4.1.3, 1.4.1.4
   H2O + NADP + L-Glutamate <-> NADPH + NH3 + 2-Oxoglutarate + H+  (cytosol)
   Genes: CCX82766.1 or CCX81606.1 or CCX83392.1 or CCX81604.1

8. L-Aspartate:2-oxoglutarate aminotransferase (rxn00260_c0), EC 2.6.1.1
   2-Oxoglutarate + L-Aspartate <-> L-Glutamate + Oxaloacetate  (cytosol)
   Genes: CCX84925.1 or CCX84023.1 or CCX84735.1 or CCX82007.1 or CCX84925.1 or CCX81142.1

9. L-Glutamate:NADP+ oxidoreductase (transaminating) (rxn00085_c0), EC 1.4.1.13
   NADP + 2 L-Glutamate <-> NADPH + 2-Oxoglutarate + L-Glutamine + H+  (cytosol)
   Genes: CCX81606.1 and (CCX83392.1 or CCX81604.1)

10. L-Glutamine amidohydrolase (rxn00189_c0), EC 3.5.1.2, 3.5.1.38, 6.3.5.4
   H2O + L-Glutamine -> NH3 + L-Glutamate  (cytosol)
   Genes: CCX84782.1 or CCX84780.1 or CCX84020.1

11. L-Asparagine amidohydrolase (rxn00342_c0), EC 3.5.1.1, 3.5.1.38
   H2O + L-Asparagine -> NH3 + L-Aspartate  (cytosol)
   Genes: CCX84601.1

12. L-Aspartic acid:oxygen oxidoreductase (deaminating) (rxn00262_c0), EC 1.4.3.16, 1.4.3.2
   O2 + H2O + L-Aspartate -> NH3 + H2O2 + Oxaloacetate  (cytosol)
   Genes: CCX84679.1

13. L-Citrulline:L-aspartate ligase (AMP-forming) (rxn01434_c0), EC 6.3.4.5
   Citrulline + ATP + L-Aspartate -> PPi + AMP + 2 H+ + L-Argininosuccinate  (cytosol)
   Genes: CCX83700.1

14. 2-(Nomega-L-arginino)succinate arginine-lyase (fumarate-forming) (rxn00802_c0), EC 4.3.2.1
   L-Argininosuccinate <-> L-Arginine + Fumarate  (cytosol)
   Genes: CCX82058.1